Cyanoamino acid metabolism in Thermovirga lienii (strain ATCC BAA-1197 / DSM 17291 / Cas60314)
Subsystem of Path2Models BMID000000141009, a genome-scale metabolic model of Thermovirga lienii (strain ATCC BAA-1197 / DSM 17291 / Cas60314). It holds 5 reactions and 10 genes.
The model assigns no subsystems; reactions are grouped by the KEGG pathway of their KEGG reaction, so a group may be only a fragment of its pathway. Arrows are two-way because the pipeline did not curate directions.

reaction | equation | compartment | EC | gene rule | PMID
MNXR2619_i: 5,10-Methylenetetrahydrofolate:glycine hydroxymethyltransferase | (6R)-5,10-methylenetetrahydrofolate + H2O + glycine ⇌ L-serine + (6S)-5,6,7,8-tetrahydrofolate | intracellular | 2.1.2.1 | Tlie_1480 or Tlie_1733 or MetaCyc_GH7T_426_MONOMER or MetaCyc_GH7T_1537_MONOMER or MetaCyc_GH7T_1792_MONOMER | -
MNXR41383_i: (5-Glutamyl)-peptide:amino-acid 5-glutamyltransferase | H2O + gamma-Glutamyl-beta-cyanoalanine ⇌ H(+) + 3-cyano-L-alaninate + L-glutamate | intracellular | 2.3.2.2 | Tlie_1762 | -
MNXR59575_i: gamma-Glutamyl-beta-aminopropiononitrile amidohydrolase | H2O + gamma-glutamyl-beta-aminopropiononitrile ⇌ β-aminopropionitrile + L-glutamate | intracellular | 2.3.2.2 | Tlie_1762 | -
MNXR842_i: L-Asparagine amidohydrolase | NH4(+) + L-aspartate(1-) ⇌ L-asparagine zwitterion + H2O | intracellular | 3.5.1.1, 3.5.1.38, 3.5.5.4 | Tlie_0998 or Tlie_1431 or MetaCyc_GH7T_1033_MONOMER or MetaCyc_GH7T_1489_MONOMER | -
MNXR844_i: L-aspartate:ammonia ligase (AMP-forming) | H(+) + diphosphate(3-) + AMP + L-asparagine zwitterion ⇌ NH4(+) + ATP + L-aspartate(1-) | intracellular | 6.3.1.1, 6.3.5.4 | Tlie_0998 or Tlie_1431 | -

Genes: Tlie_0998, Tlie_1431, MetaCyc_GH7T_1033_MONOMER, MetaCyc_GH7T_1489_MONOMER, Tlie_1480, Tlie_1733, MetaCyc_GH7T_426_MONOMER, MetaCyc_GH7T_1537_MONOMER, MetaCyc_GH7T_1792_MONOMER, Tlie_1762